One subsystem of EMBL GEMs Christensenella timonensis Marseille P2437, a genome-scale metabolic model of Christensenella timonensis Marseille P2437: 76 reactions and 40 genes.
The model file names no subsystems; reactions are grouped by the subsystem or pathway that their identifiers have in BiGG, VMH, KEGG or MetaCyc, so a group may be only a fragment of its pathway.

1. Adenylate kinase, EC 2.7.4.3
   AMP + ATP <=> 2 ADP  (cytosol)
   Genes: WP_066645853.1

2. Adentylate kinase (GTP), EC 2.7.4.4
   AMP + GTP <=> ADP + GDP  (cytosol)
   Genes: WP_066645853.1

3. Adenylate cyclase, EC 4.6.1.1
   ATP => CAMP + Diphosphate  (cytosol)

4. 3',5'-cyclic-nucleotide phosphodiesterase, EC 3.1.4.53
   CAMP + H2O => AMP + H+  (cytosol)
   Genes: WP_066646163.1

5. ATP amine hydrolysis (spontaneous), EC 3.5.4.18
   ATP + H+ + H2O => ITP + Ammonium  (cytosol)
   Genes: none (spontaneous)

6. Adentylate kinase (ITP)
   AMP + ITP <=> ADP + IDP  (cytosol)
   Genes: WP_066645853.1

7. Nucleoside-triphosphatase (ITP), EC 3.6.1.5
   H2O + ITP => H+ + IDP + Phosphate  (cytosol)
   Genes: WP_082903418.1 or WP_082903488.1

8. Nucleoside triphosphate pyrophosphorylase (itp), EC 3.6.1.8
   H2O + ITP => H+ + IMP + Diphosphate  (cytosol)
   Genes: WP_066648558.1 or WP_066649204.1

9. 5'-nucleotidase (IMP), EC 3.1.3.5
   H2O + IMP => Inosine + Phosphate  (cytosol)
   Genes: WP_066648137.1

10. Purine-nucleoside phosphorylase (Inosine), EC 2.4.2.15
   Inosine + Phosphate <=> Hypoxanthine + Alpha-D-Ribose 1-phosphate  (cytosol)
   Genes: WP_066648163.1

11. Hypoxanthine phosphoribosyltransferase (Hypoxanthine), EC 2.4.2.8
   Hypoxanthine + 5-Phospho-alpha-D-ribose 1-diphosphate => IMP + Diphosphate  (cytosol)
   Genes: WP_066645154.1

12. Purine-nucleoside phosphorylase (Deoxyinosine), EC 2.4.2.4
   Deoxyinosine + Phosphate <=> 2-Deoxy-D-ribose 1-phosphate + Hypoxanthine  (cytosol)
   Genes: WP_066648163.1

13. Deoxyuridine phosphorylase, EC 2.4.2.4
   Deoxyuridine + Phosphate <=> 2-Deoxy-D-ribose 1-phosphate + Uracil  (cytosol)
   Genes: WP_066648163.1

14. Purine-nucleoside phosphorylase (Deoxyadenosine), EC 2.4.2.1
   Deoxyadenosine + Phosphate <=> 2-Deoxy-D-ribose 1-phosphate + Adenine  (cytosol)
   Genes: WP_066648163.1

15. Purine-nucleoside phosphorylase (Deoxyguanosine), EC 2.4.2.4
   Deoxyguanosine + Phosphate <=> 2-Deoxy-D-ribose 1-phosphate + Guanine  (cytosol)
   Genes: WP_066648163.1

16. Guanine phosphoribosyltransferase, EC 2.4.2.8
   Guanine + 5-Phospho-alpha-D-ribose 1-diphosphate => GMP + Diphosphate  (cytosol)
   Genes: WP_066645154.1 or WP_066647555.1 or WP_066649218.1

17. Guanylate kinase (GMP:ATP), EC 2.7.4.8
   ATP + GMP <=> ADP + GDP  (cytosol)
   Genes: WP_066646550.1 or WP_066647984.1

18. 5'-nucleotidase (GMP), EC 3.1.3.5
   GMP + H2O => Guanosine + Phosphate  (cytosol)
   Genes: WP_066648137.1 or WP_082903252.1

19. Purine-nucleoside phosphorylase (Guanosine), EC 2.4.2.15
   Guanosine + Phosphate <=> Guanine + Alpha-D-Ribose 1-phosphate  (cytosol)
   Genes: WP_066648163.1

20. Purine-nucleoside phosphorylase (Adenosine), EC 2.4.2.1
   Adenosine + Phosphate <=> Adenine + Alpha-D-Ribose 1-phosphate  (cytosol)
   Genes: WP_066648163.1

21. Adenine phosphoribosyltransferase, EC 2.4.2.8
   Adenine + 5-Phospho-alpha-D-ribose 1-diphosphate => AMP + Diphosphate  (cytosol)
   Genes: WP_066647555.1 or WP_066649218.1

22. Purine-nucleoside phosphorylase (Xanthosine), EC 2.4.2.1
   Phosphate + Xanthosine <=> Alpha-D-Ribose 1-phosphate + Xanthine  (cytosol)
   Genes: WP_066648163.1

23. Xanthine phosphoribosyltransferase, EC 2.4.2.8
   5-Phospho-alpha-D-ribose 1-diphosphate + Xanthine => Diphosphate + Xanthosine 5'-phosphate  (cytosol)

24. 5'-nucleotidase (XMP), EC 3.1.3.5
   H2O + Xanthosine 5'-phosphate => Phosphate + Xanthosine  (cytosol)
   Genes: WP_066648137.1 or WP_082903252.1

25. Uracil phosphoribosyltransferase, EC 2.4.2.9
   5-Phospho-alpha-D-ribose 1-diphosphate + Uracil => Diphosphate + UMP  (cytosol)
   Genes: WP_066646125.1 or WP_066648586.1

26. 5'-nucleotidase (UMP), EC 3.1.3.5
   H2O + UMP => Phosphate + Uridine  (cytosol)
   Genes: WP_066648137.1 or WP_082903252.1

27. UMP kinase, EC 2.7.4.4
   ATP + UMP <=> ADP + UDP  (cytosol)
   Genes: WP_066647523.1 or WP_066647649.1

28. Cytosine deaminase, EC 3.5.4.1
   Cytosine + H+ + H2O => Ammonium + Uracil  (cytosol)
   Genes: WP_066644498.1

29. Cytidylate kinase (CMP), EC 2.7.4.25
   ATP + CMP <=> ADP + CDP  (cytosol)
   Genes: WP_066647649.1

30. Ribonucleoside-diphosphate reductase (CDP), EC 1.17.4.1
   CDP + Reduced thioredoxin => DCDP + H2O + Oxidized thioredoxin  (cytosol)
   Genes: WP_066646476.1 or WP_066648077.1

31. Cytidylate kinase (dCMP), EC 2.7.4.25
   ATP + DCMP <=> ADP + DCDP  (cytosol)
   Genes: WP_066647649.1

32. Diguanylate cyclase
   2 GTP => 2 Diphosphate + Cyclic diguanosine monophosphate  (cytosol)
   Genes: WP_066644581.1 or WP_066645008.1 or WP_066645255.1 or WP_066645281.1 or WP_066645415.1 or WP_066645486.1 or WP_066646908.1 or WP_066647814.1 or WP_066648880.1 or WP_082903304.1

33. GTP amine hydrolysis (spontaneous)
   GTP + H+ + H2O => Ammonium + XTP  (cytosol)
   Genes: none (spontaneous)

34. Nucleoside triphosphate pyrophosphorylase (xtp), EC 3.6.1.66
   H2O + XTP => H+ + Diphosphate + Xanthosine 5'-phosphate  (cytosol)
   Genes: WP_066648558.1

35. Linear diguanylate phosphodiesterase
   H2O + 5-Phosphoguanylyl(3->5)guanosine => 2 GMP + H+  (cytosol)

36. Nucleoside-diphosphate kinase (ATP:UDP), EC 2.7.4.6
   ATP + UDP <=> ADP + UTP  (cytosol)

37. Nucleoside triphosphate pyrophosphorylase (utp), EC 3.6.1.8
   H2O + UTP => H+ + Diphosphate + UMP  (cytosol)
   Genes: WP_066649204.1

38. Ribonucleoside triphosphate reductase  UTP, EC 1.17.4.2
   Reduced thioredoxin + UTP => DUTP + H2O + Oxidized thioredoxin  (cytosol)
   Genes: WP_066645229.1

39. DUTP diphosphatase, EC 3.6.1.23
   DUTP + H2O => DUMP + H+ + Diphosphate  (cytosol)
   Genes: WP_066648668.1

40. 5'-nucleotidase (dUMP), EC 3.1.3.89
   DUMP + H2O => Deoxyuridine + Phosphate  (cytosol)
   Genes: WP_066646290.1 or WP_066648137.1 or WP_082903252.1

41. Thymidylate synthase, EC 2.1.1.45
   DUMP + 5,10-Methylenetetrahydrofolate => 7,8-Dihydrofolate + DTMP  (cytosol)
   Genes: WP_066646954.1

42. DTMP kinase, EC 2.7.4.9
   ATP + DTMP <=> ADP + DTDP  (cytosol)
   Genes: WP_066649379.1

43. Nucleoside-diphosphate kinase (ATP:dTDP), EC 2.7.4.6
   ATP + DTDP <=> ADP + DTTP  (cytosol)

44. Nucleoside triphosphate pyrophosphorylase (dttp), EC 3.6.1.19
   DTTP + H2O => DTMP + H+ + Diphosphate  (cytosol)
   Genes: WP_066649204.1

45. 5'-nucleotidase (dTMP), EC 3.1.3.89
   DTMP + H2O => Phosphate + Thymidine  (cytosol)
   Genes: WP_066646290.1 or WP_066648137.1 or WP_082903252.1

46. Thymidine kinase (ATP:thymidine), EC 2.7.1.21
   ATP + Thymidine => ADP + DTMP + H+  (cytosol)

47. Uridylate kinase (dUMP), EC 2.7.4.9
   ATP + DUMP <=> ADP + DUDP  (cytosol)
   Genes: WP_066647523.1 or WP_066647649.1 or WP_066649379.1

48. Nucleoside-diphosphate kinase (ATP:dUDP), EC 2.7.4.6
   ATP + DUDP <=> ADP + DUTP  (cytosol)

49. Nicotinate-nucleotide adenylyltransferase, EC 2.7.7.18
   ATP + H+ + Nicotinate D-ribonucleotide <=> Deamino-NAD+ + Diphosphate  (cytosol)
   Genes: WP_066646270.1

50. 5'-nucleotidase (CMP), EC 3.1.3.91
   CMP + H2O => Cytidine + Phosphate  (cytosol)
   Genes: WP_066648137.1 or WP_082903252.1

51. 5'-nucleotidase (AMP), EC 3.1.3.5
   AMP + H2O => Adenosine + Phosphate  (cytosol)
   Genes: WP_066648137.1 or WP_082903252.1

52. Adenosine kinase, EC 2.7.1.74
   Adenosine + ATP => ADP + AMP + H+  (cytosol)
   Genes: WP_066645853.1

53. Nucleoside-triphosphatase (GTP), EC 3.6.5.6
   GTP + H2O => GDP + H+ + Phosphate  (cytosol)
   Genes: WP_082903418.1 or WP_082903488.1

54. Nucleoside-triphosphatase (CTP), EC 3.6.1.5
   CTP + H2O => CDP + H+ + Phosphate  (cytosol)
   Genes: WP_082903418.1 or WP_082903488.1

55. Nucleoside triphosphate pyrophosphorylase (gtp), EC 3.6.1.8
   GTP + H2O => GMP + H+ + Diphosphate  (cytosol)
   Genes: WP_066649204.1

56. Nucleoside triphosphate pyrophosphorylase (ctp), EC 3.6.1.8
   CTP + H2O => CMP + H+ + Diphosphate  (cytosol)
   Genes: WP_066649204.1

57. Nucleoside triphosphate pyrophosphorylase (atp), EC 3.6.1.8
   ATP + H2O => AMP + H+ + Diphosphate  (cytosol)
   Genes: WP_066649204.1

58. Ribonucleoside-diphosphate reductase (ADP), EC 1.17.4.1
   ADP + Reduced thioredoxin => DADP + H2O + Oxidized thioredoxin  (cytosol)
   Genes: WP_066646476.1 or WP_066648077.1

59. Deoxyadenylate kinase, EC 2.7.4.3
   ATP + DAMP <=> ADP + DADP  (cytosol)
   Genes: WP_066645557.1 or WP_066645853.1

60. Ribonucleoside-diphosphate reductase (GDP), EC 1.17.4.1
   GDP + Reduced thioredoxin => DGDP + H2O + Oxidized thioredoxin  (cytosol)
   Genes: WP_066646476.1 or WP_066648077.1

61. Deoxyguanylate kinase (dGMP:ATP), EC 2.7.4.8
   ATP + DGMP <=> ADP + DGDP  (cytosol)
   Genes: WP_066646550.1 or WP_066647984.1

62. Nucleoside-diphosphate kinase (ATP:dGDP), EC 2.7.4.6
   ATP + DGDP <=> ADP + DGTP  (cytosol)

63. Nucleoside triphosphate pyrophosphorylase (dgtp), EC 3.6.1.19
   DGTP + H2O => DGMP + H+ + Diphosphate  (cytosol)
   Genes: WP_066649204.1

64. 5'-nucleotidase (dGMP), EC 3.1.3.89
   DGMP + H2O => Deoxyguanosine + Phosphate  (cytosol)
   Genes: WP_066646290.1 or WP_066648137.1 or WP_082903252.1

65. Nucleoside triphosphate tripolyhydrolase, EC 3.1.5.1
   DGTP + H2O => Deoxyguanosine + Inorganic triphosphate  (cytosol)
   Genes: WP_066647329.1

66. Ribonucleoside-diphosphate reductase (UDP), EC 1.17.4.1
   Reduced thioredoxin + UDP => DUDP + H2O + Oxidized thioredoxin  (cytosol)
   Genes: WP_066646476.1 or WP_066648077.1

67. Ribonucleoside triphosphate reductase  ATP, EC 1.17.4.2
   ATP + Reduced thioredoxin => DATP + H2O + Oxidized thioredoxin  (cytosol)
   Genes: WP_066645229.1

68. DATP amine hydrolysis (spontaneous)
   DATP + H+ + H2O => DITP + Ammonium  (cytosol)
   Genes: none (spontaneous)

69. Nucleoside triphosphate pyrophosphorylase (ditp), EC 3.6.1.66
   DITP + H2O => DIMP + H+ + Diphosphate  (cytosol)
   Genes: WP_066648558.1 or WP_066649204.1

70. 5'-nucleotidase (dIMP)
   DIMP + H2O => Deoxyinosine + Phosphate  (cytosol)
   Genes: WP_066646290.1

71. Nucleoside triphosphate pyrophosphorylase (datp), EC 3.6.1.19
   DATP + H2O => DAMP + H+ + Diphosphate  (cytosol)
   Genes: WP_066645933.1 or WP_066649204.1

72. 5'-nucleotidase (dAMP), EC 3.1.3.89
   DAMP + H2O => Deoxyadenosine + Phosphate  (cytosol)
   Genes: WP_066646290.1 or WP_066648137.1 or WP_082903252.1

73. Ribonucleoside triphosphate reductase  GTP, EC 1.17.4.2
   GTP + Reduced thioredoxin => DGTP + H2O + Oxidized thioredoxin  (cytosol)
   Genes: WP_066645229.1

74. Ribonucleoside triphosphate reductase  CTP, EC 1.17.4.2
   CTP + Reduced thioredoxin => DCTP + H2O + Oxidized thioredoxin  (cytosol)
   Genes: WP_066645229.1

75. Nucleoside triphosphate pyrophosphorylase (dctp), EC 3.6.1.65
   DCTP + H2O => DCMP + H+ + Diphosphate  (cytosol)
   Genes: WP_066649204.1

76. 5'-nucleotidase (dCMP), EC 3.1.3.89
   DCMP + H2O => Deoxycytidine + Phosphate  (cytosol)
   Genes: WP_066646290.1 or WP_066648137.1 or WP_082903252.1

Genes: WP_066645853.1, WP_066647555.1, WP_066649218.1, WP_066644498.1, WP_066647649.1, WP_066645557.1, WP_066646550.1, WP_066647984.1, WP_066644581.1, WP_066645008.1, WP_066645255.1, WP_066645281.1, WP_066645415.1, WP_066645486.1, WP_066646908.1, WP_066647814.1, WP_066648880.1, WP_082903304.1, WP_066649379.1, WP_066648163.1, WP_066648668.1, WP_066645154.1, WP_066646270.1, WP_066646290.1, WP_066648137.1, WP_082903252.1, WP_082903418.1, WP_082903488.1, WP_066649204.1, WP_066648558.1, WP_066645933.1, WP_066647329.1, WP_066646163.1, WP_066646476.1, WP_066648077.1, WP_066645229.1, WP_066646954.1, WP_066647523.1, WP_066646125.1, WP_066648586.1

Subsystem: Nucleotide Salvage Pathway